Path2Models BMID000000140307: Sphingolipid metabolism
Organism: Streptococcus pneumoniae (strain ATCC BAA-255 / R6)
4 reactions and 4 genes.
The model assigns no subsystems; reactions are grouped by the KEGG pathway of their KEGG reaction, so a group may be only a fragment of its pathway. Arrows are two-way because the pipeline did not curate directions.

- H2O + lactosyl-N-acylsphingosine ⇌ D-galactosyl-N-acylsphingosine + D-galactopyranose in the intracellular. Digalactosylceramide galactohydrolase (EC 3.2.1.22), encoded by spr1713.
- H2O + GM4 ⇌ H(+) + N-acetylneuraminate + D-galactosyl-N-acylsphingosine in the intracellular. Acylneuraminyl hydrolase (EC 3.2.1.18), encoded by spr1531 or spr1536.
- H2O + lactosyl-N-acylsphingosine ⇌ beta-D-glucosyl-(1<->1)-ceramide + D-galactopyranose in the intracellular. R06099 (EC 3.2.1.23), encoded by spr0565.
- H(+) + UDP + lactosyl-N-acylsphingosine ⇌ beta-D-glucosyl-(1<->1)-ceramide + UDP-alpha-D-galactose in the intracellular. UDP-galactose:beta-D-glucosyl-(1<->1)-ceramide beta-1,4-galactosyltransferase (EC 2.4.1.274, 2.4.1.275), encoded by spr0565.